Generated by homology with MetaCyc database (JunGeng/Microbiota-D3): pyruvate fermentation to butanoate
Organism: Streptococcus sp. oral taxon 071 str. 73H25AP
4 reactions and 5 genes.

1. acetyl-CoA C-acetyltransferase;acetoacetyl-CoA thiolase;acetyl-CoA acetyltransferase;acetoacetyl-CoA beta-ketothiolase (ACETYL-COA-ACETYLTRANSFER-RXN), EC 2.3.1.9
   2 acetyl-CoA ⇌ acetoacetyl-CoA + coenzyme A  (system)
   Genes: WP_000656060.1 or WP_000831269.1

2. (S)-3-hydroxybutyryl-CoA dehydrogenase;hydroxybutyryl-coA dehydrogenase;(S)-3-hydroxybutanoyl-CoA dehydrogeanse (RXN-11662), EC 1.1.1.35
   NAD+ + (S)-3-hydroxybutanoyl-CoA ⇌ acetoacetyl-CoA + NADH + H+  (system)
   Genes: WP_025168538.1

3. butyryl-CoA dehydrogenase;butanoyl-CoA dehydrogenase (BUTYRYL-COA-DEHYDROGENASE-RXN), EC 1.3.8.1
   butanoyl-CoA + ETF-Oxidized + H+ ⇌ crotonyl-CoA + ETF-Reduced  (system)
   Genes: WP_000221880.1
   Evidence: PMID 13130521, 13319294, 13130522, 7601336

4. crotonyl-CoA hydratase;(S)-3-hydroxybutanoyl-CoA hydratase;crotonase;(S)-3-hydroxybutanoyl-CoA hydro-lyase (crotonoyl-CoA-forming);3-hydroxybutyryl-CoA dehydratase (RXN-11667), EC 4.2.1.150
   (S)-3-hydroxybutanoyl-CoA ⇌ crotonyl-CoA + H2O  (system)
   Genes: WP_000048044.1

Genes: WP_000656060.1, WP_000831269.1, WP_000221880.1, WP_000048044.1, WP_025168538.1